Pentose and glucuronate interconversions in Staphylococcus aureus subsp aureus 118
Subsystem of AGORA2 Staphylococcus aureus subsp aureus 118, a genome-scale metabolic model of Staphylococcus aureus subsp aureus 118, version 2.01. It holds 3 reactions and 3 genes.

1. L-arabinitol:NADP oxidoreductase (ABTOXy), EC 1.1.1.21
   L-arabinitol + NADP+ <-> L-arabinose + H+ + NADPH  (cytosol)
   Genes: OOI_RS0110930 or OOI_RS0108320
   MetaNetX MNXR757

2. L-ribulose-5-phosphate 3-epimerase (RB5PE), EC 5.1.3.22, 5.-.-.-
   L-Ribulose 5-phosphate <-> L-Xylulose 5-phosphate  (cytosol)
   Genes: 1144271.3.179_38.peg
   MetaNetX MNXR5347

3. UDPglucoseNAD+ oxidoreductase (UDPGDr), EC 1.1.1.22
   H2O + 2 NAD+ + UDPglucose <-> 3 H+ + 2 NADH + UDP-D-glucuronate  (cytosol)
   MetaNetX MNXR70030